# Cardiolipin Biosynthesis CL(18:0/18:3(6Z,9Z,12Z)/20:0/20:3(5Z,8Z,11Z)) (SMP0084638, PW085656)

Organism: Caenorhabditis elegans
Category: Metabolite Pathway / Metabolic

## Description
Cardiolipin (CL) is an important component of the inner mitochondrial membrane where it constitutes about 20% of the total lipid composition. It is essential for the optimal function of numerous enzymes that are involved in mitochondrial energy metabolism (Wikipedia). Cardiolipin biosynthesis occurs mainly in the mitochondria, but there also exists an alternative synthesis route for CDP-diacylglycerol that takes place in the endoplasmic reticulum. This second route may supplement this pathway. All membrane-localized enzymes are coloured dark green in the image. First, dihydroxyacetone phosphate (or glycerone phosphate) from glycolysis is used by the cytosolic enzyme glycerol-3-phosphate dehydrogenase [NAD(+)] to synthesize sn-glycerol 3-phosphate. Second, the mitochondrial outer membrane enzyme glycerol-3-phosphate acyltransferase esterifies an acyl-group to the sn-1 position of sn-glycerol 3-phosphate to form 1-acyl-sn-glycerol 3-phosphate (lysophosphatidic acid or LPA). Third, the enzyme 1-acyl-sn-glycerol-3-phosphate acyltransferase converts LPA into phosphatidic acid (PA or 1,2-diacyl-sn-glycerol 3-phosphate) by esterifying an acyl-group to the sn-2 position of the glycerol backbone. PA is then transferred to the inner mitochondrial membrane to continue cardiolipin synthesis. Fourth, magnesium-dependent phosphatidate cytidylyltransferase catalyzes the conversion of PA into CDP-diacylglycerol. Fifth, CDP-diacylglycerol--glycerol-3-phosphate 3-phosphatidyltransferase synthesizes phosphatidylglycerophosphate (PGP). Sixth, phosphatidylglycerophosphatase and protein-tyrosine phosphatase dephosphorylates PGP to form phosphatidylglycerol (PG). Last, cardiolipin synthase catalyzes the synthesis of cardiolipin by transferring a phosphatidyl group from a second CDP-diacylglycerol to PG.

## Reactions and transport
1. NADH + Dihydroxyacetone phosphate + Hydrogen Ion => NAD + Glycerol 3-phosphate; catalyst: Glycerol-3-phosphate dehydrogenase [NAD(+)], cytoplasmic (gpdh-2)
2. Stearoyl-CoA + Glycerol 3-phosphate => Coenzyme A + LPA(18:0/0:0); catalyst: Probable glycerol-3-phosphate acyltransferase, mitochondrial (acl-6)
3. LPA(18:0/0:0) + gamma-Linolenoyl-CoA => Coenzyme A + PA(18:0/18:3(6Z,9Z,12Z)); catalyst: Putative 1-acyl-sn-glycerol-3-phosphate acyltransferase acl-1 (acl-1)
4. Transport: PA(18:0/18:3(6Z,9Z,12Z)) [Mitochondrial Outer Membrane] => PA(18:0/18:3(6Z,9Z,12Z)) [Mitochondrial Inner Membrane]
5. PA(18:0/18:3(6Z,9Z,12Z)) + Cytidine triphosphate => CDP-DG(18:0/18:3(6Z,9Z,12Z)) + Pyrophosphate; catalyst: Phosphatidate cytidylyltransferase (cdgs-1); EC 2.7.7.41
6. CDP-DG(18:0/18:3(6Z,9Z,12Z)) + Glycerol 3-phosphate => Cytidine monophosphate + PGP(18:0/18:3(6Z,9Z,12Z)); catalyst: CDP-diacylglycerol--glycerol-3-phosphate 3-phosphatidyltransferase (pgs-1); EC 2.7.8.5
7. Water + PGP(18:0/18:3(6Z,9Z,12Z)) => Phosphate + PG(18:0/18:3(6Z,9Z,12Z)); catalyst: Uncharacterized protein (F13D11.3)
8. PG(18:0/18:3(6Z,9Z,12Z)) + CDP-DG(20:0/20:3(5Z,8Z,11Z)) => Cytidine monophosphate + CL(18:0/18:3(6Z,9Z,12Z)/20:0/20:3(5Z,8Z,11Z)); catalyst: Probable cardiolipin synthase (CMP-forming) (crls-1)

## Linked pathways
Glycolysis via Dihydroxyacetone phosphate

## Proteins
Probable glycerol-3-phosphate dehydrogenase 2 (gpdh-2, P34517); Probable cardiolipin synthase (CMP-forming) (crls-1, O01916); Uncharacterized protein (F13D11.3, Q19388); CDP-diacylglycerol--glycerol-3-phosphate 3-phosphatidyltransferase (pgs-1, Q9BL79); Phosphatidate cytidylyltransferase (cdgs-1, P53439); Putative 1-acyl-sn-glycerol-3-phosphate acyltransferase acl-1 (acl-1, Q93841); Probable glycerol-3-phosphate acyltransferase, mitochondrial (acl-6, Q22949)

## Metabolites
CDP-DG(18:0/18:3(6Z,9Z,12Z)); CDP-DG(20:0/20:3(5Z,8Z,11Z)); CL(18:0/18:3(6Z,9Z,12Z)/20:0/20:3(5Z,8Z,11Z)); Coenzyme A; Cytidine monophosphate; Cytidine triphosphate; Dihydroxyacetone phosphate; Glycerol 3-phosphate; Hydrogen Ion; LPA(18:0/0:0); NAD; NADH; PA(18:0/18:3(6Z,9Z,12Z)); PG(18:0/18:3(6Z,9Z,12Z)); PGP(18:0/18:3(6Z,9Z,12Z)); Phosphate; Pyrophosphate; Stearoyl-CoA; Water; gamma-Linolenoyl-CoA

## References
PMID 22409430, PMID 28978773, PMID 26121959, PMID 7906398, PMID 9851916, PMID 24449268